One subsystem of 55507.0 (lanl/friendlyNets), a genome-scale metabolic model of Schwartzia succinivorans: 8 reactions and 5 genes.
The model file names no subsystems; reactions are grouped by the subsystem or pathway that their identifiers have in BiGG, VMH, KEGG or MetaCyc, so a group may be only a fragment of its pathway.

reaction | equation | compartment | EC | gene rule | PMID
ATP:4-amino-5-hydroxymethyl-2-methylpyrimidine 5-phosphotransferase | Toxopyrimidine + ATP => 4-Amino-5-phosphomethyl-2-methylpyrimidine + ADP + H+ | cytosol | 2.7.1.49 | MBE6096121.1 | -
ATP:4-amino-2-methyl-5-phosphomethylpyrimidine phosphotransferase | ATP + H+ + 4-Amino-5-phosphomethyl-2-methylpyrimidine => ADP + 4-Amino-2-methyl-5-diphosphomethylpyrimidine | cytosol | 2.7.4.7 | MBE6096121.1 | -
2-methyl-4-amino-5-hydroxymethylpyrimidine-diphosphate:4-methyl-5-(2-phosphoethyl)-thiazole 2-methyl-4-aminopyridine-5-methenyltransferase | 4-Methyl-5--2-phosphoethyl-thiazole + 4-Amino-2-methyl-5-diphosphomethylpyrimidine => Thiamine phosphate + PPi | cytosol | 2.5.1.3 | MBE6094640.1 | -
thiamine-phosphate diphosphorylase | 2-(2-Carboxy-4-methylthiazol-5-yl)ethyl phosphate + 2 H+ + 4-Amino-2-methyl-5-diphosphomethylpyrimidine => CO2 + PPi + Thiamine phosphate | cytosol | 2.5.1.3 | MBE6094640.1 | -
thiC (gene name) | S-Adenosyl-L-methionine + AIR <=> CO + 5'-Deoxyadenosine + Formate + L-Methionine + H+ + 4-Amino-5-phosphomethyl-2-methylpyrimidine | cytosol | 4.1.99.17 | MBE6095975.1 | -
1-Deoxy-D-xylulose-5-phosphate pyruvate-lyase (carboxylating) | Pyruvate + H+ + Glyceraldehyde3-phosphate => CO2 + 1-deoxy-D-xylulose5-phosphate | cytosol | 2.2.1.7 | MBE6095795.1 | -
ATP:4-methyl-5-(2-hydroxyethyl)-thiazole 2-phosphotransferase | 4-Methyl-5--2-hydroxyethyl-thiazole + ATP => ADP + H+ + 4-Methyl-5--2-phosphoethyl-thiazole | cytosol | 2.7.1.50 | MBE6094638.1 | -
ATP:thiamine diphosphotransferase | ATP + Thiamin => AMP + TPP + H+ | cytosol | 2.7.6.2 | - | -

Subsystem: Thiamine metabolism